A KEGG organism pathway
Organism: Hydrogenibacillus sp. N12 (Prokaryotes > Bacteria > Bacilli > Hydrogenibacillus)
Derived from the reference map by orthology, which does not show that the pathway is active here.

## Reaction sequence 1
(1) ADP => dADP. dADP + Thioredoxin disulfide + H2O <=> Thioredoxin + ADP (R02017, EC 1.17.4.1). Catalysed by ribonucleoside-diphosphate reductase alpha chain: K2M58_05125; ribonucleoside-diphosphate reductase beta chain: K2M58_05135.
(2) dADP <=> dATP. ATP + dADP <=> ADP + dATP (R01137, EC 2.7.4.6). Catalysed by nucleoside-diphosphate kinase: ndk (K2M58_08370).
(3) New starting compound: GDP => dGDP. dGDP + Thioredoxin disulfide + H2O <=> GDP + Thioredoxin (R02019, EC 1.17.4.1). Catalysed by ribonucleoside-diphosphate reductase alpha chain: K2M58_05125; ribonucleoside-diphosphate reductase beta chain: K2M58_05135.
(4) dGDP <=> dGTP. ATP + dGDP <=> ADP + dGTP (R01857, EC 2.7.4.6). Catalysed by nucleoside-diphosphate kinase: ndk.
(5) New starting compound: CDP => dCDP. dCDP + Thioredoxin disulfide + H2O <=> Thioredoxin + CDP (R02024, EC 1.17.4.1). Catalysed by ribonucleoside-diphosphate reductase alpha chain: K2M58_05125; ribonucleoside-diphosphate reductase beta chain: K2M58_05135.
(6) dCDP <=> dCTP. ATP + dCDP <=> ADP + dCTP (R02326, EC 2.7.4.6). Catalysed by nucleoside-diphosphate kinase: ndk.
(7) New starting compound: UDP <=> dUDP. dUDP + Thioredoxin disulfide + H2O <=> Thioredoxin + UDP (R02018, EC 1.17.4.1). Catalysed by ribonucleoside-diphosphate reductase alpha chain: K2M58_05125; ribonucleoside-diphosphate reductase beta chain: K2M58_05135.
(8) dUDP <=> dUTP. ATP + dUDP <=> ADP + dUTP (R02331, EC 2.7.4.6). Catalysed by nucleoside-diphosphate kinase: ndk.

## Reaction sequence 2
(1) IMP => Xanthosine 5'-phosphate. IMP + NAD+ + H2O <=> Xanthosine 5'-phosphate + NADH + H+ (R01130, EC 1.1.1.205). Catalysed by IMP dehydrogenase: guaB (K2M58_00040).
(2) Xanthosine 5'-phosphate => GMP. ATP + Xanthosine 5'-phosphate + Ammonia <=> AMP + Diphosphate + GMP (R01230, EC 6.3.5.2). Catalysed by GMP synthase (glutamine-hydrolysing): guaA (K2M58_05150). Alternatively: ATP + Xanthosine 5'-phosphate + L-Glutamine + H2O <=> AMP + Diphosphate + GMP + L-Glutamate (R01231, EC 6.3.5.2). Catalysed by GMP synthase (glutamine-hydrolysing): guaA.
(3) GMP <=> GDP. ATP + GMP <=> ADP + GDP (R00332, EC 2.7.4.8). Catalysed by guanylate kinase: gmk (K2M58_06995).
(4) GDP <=> GTP. ATP + GDP <=> ADP + GTP (R00330, EC 2.7.4.6). Catalysed by nucleoside-diphosphate kinase: ndk.

## Reaction sequence 3
(1) UMP <=> UDP. ATP + UMP <=> ADP + UDP (R00158, EC 2.7.4.22). Catalysed by uridylate kinase: pyrH (K2M58_02990).
(2) UDP <=> UTP. ATP + UDP <=> ADP + UTP (R00156, EC 2.7.4.6). Catalysed by nucleoside-diphosphate kinase: ndk.
(3) UTP => CTP. ATP + UTP + Ammonia <=> ADP + Orthophosphate + CTP (R00571, EC 6.3.4.2). Catalysed by CTP synthase: K2M58_12190. Alternatively: ATP + UTP + L-Glutamine + H2O <=> ADP + Orthophosphate + CTP + L-Glutamate (R00573, EC 6.3.4.2). Catalysed by CTP synthase: K2M58_12190.
(4) CTP <=> CDP. ATP + CDP <=> ADP + CTP (R00570, EC 2.7.4.6). Catalysed by nucleoside-diphosphate kinase: ndk.

## Reaction sequence 4 (genes listed for only part of it)
(1) UDP <=> dUDP. Reaction R02018 (K2M58_05125, K2M58_05135), as in step 7 of reaction sequence 1.
(2) dUDP <=> dUTP. Reaction R02331 (ndk), as in step 8 of reaction sequence 1.
(3) dUTP => dUMP. dUTP + H2O <=> dUMP + Diphosphate (R02100, EC 3.6.1.23). Catalysed by dUTP diphosphatase: dut (K2M58_04115).
(4) dUMP => dTMP. Reaction R02101 or R06613. No gene is listed for this step.
(5) dTMP => dTDP. ATP + dTMP <=> ADP + dTDP (R02094, EC 2.7.4.9). Catalysed by dTMP kinase: tmk (K2M58_12235).
(6) dTDP <=> dTTP. ATP + dTDP <=> ADP + dTTP (R02093, EC 2.7.4.6). Catalysed by nucleoside-diphosphate kinase: ndk.

## Reaction sequence 5 (genes listed for only part of it)
(1) IMP => N6-(1,2-Dicarboxyethyl)-AMP. Reaction R01135. No gene is listed for this step.
(2) N6-(1,2-Dicarboxyethyl)-AMP => AMP. N6-(1,2-Dicarboxyethyl)-AMP <=> Fumarate + AMP (R01083, EC 4.3.2.2). Catalysed by adenylosuccinate lyase: purB (K2M58_01645).
(3) AMP <=> ADP. ATP + AMP <=> 2 ADP (R00127, EC 2.7.4.3). Catalysed by adenylate kinase: K2M58_00735, K2M58_07195.
(4) ADP <=> ATP. ATP + NDP <=> ADP + Nucleoside triphosphate (R00331, EC 2.7.4.6). Catalysed by nucleoside-diphosphate kinase: ndk.

## Further reactions
  Adenosine => Inosine. Adenosine + H2O <=> Inosine + Ammonia (R01560, EC 3.5.4.4). Catalysed by purine-nucleoside/S-methyl-5'-thioadenosine phosphorylase / adenosine deaminase: pgeF (K2M58_05520).
  Inosine <=> Hypoxanthine. Inosine + Orthophosphate <=> Hypoxanthine + alpha-D-Ribose 1-phosphate (R01863, EC 2.4.2.1). Catalysed by purine-nucleoside phosphorylase: deoD (K2M58_12260); purine-nucleoside/S-methyl-5'-thioadenosine phosphorylase / adenosine deaminase: pgeF.
  Guanosine <=> Guanine. Guanosine + Orthophosphate <=> Guanine + alpha-D-Ribose 1-phosphate (R02147, EC 2.4.2.1). Catalysed by purine-nucleoside phosphorylase: deoD; purine-nucleoside/S-methyl-5'-thioadenosine phosphorylase / adenosine deaminase: pgeF.
  Adenine <=> AMP. AMP + Diphosphate <=> Adenine + 5-Phospho-alpha-D-ribose 1-diphosphate (R00190, EC 2.4.2.7). Catalysed by adenine phosphoribosyltransferase: K2M58_05105.
  Adenine => Hypoxanthine. Adenine + H2O <=> Hypoxanthine + Ammonia (R01244, EC 3.5.4.2). Catalysed by adenine deaminase: K2M58_01690.
  Hypoxanthine => IMP. IMP + Diphosphate <=> Hypoxanthine + 5-Phospho-alpha-D-ribose 1-diphosphate (R01132, EC 2.4.2.8). Catalysed by hypoxanthine phosphoribosyltransferase: hpt (K2M58_00360).
  Deoxyguanosine <=> Guanine. Deoxyguanosine + Orthophosphate <=> Guanine + 2-Deoxy-D-ribose 1-phosphate (R01969, EC 2.4.2.1). Catalysed by purine-nucleoside phosphorylase: deoD.
  Guanine => GMP. GMP + Diphosphate <=> Guanine + 5-Phospho-alpha-D-ribose 1-diphosphate (R01229, EC 2.4.2.8). Catalysed by hypoxanthine phosphoribosyltransferase: hpt.
  dGMP <=> dGDP. ATP + dGMP <=> ADP + dGDP (R02090, EC 2.7.4.8). Catalysed by guanylate kinase: gmk.
  Uracil => UMP. UMP + Diphosphate <=> Uracil + 5-Phospho-alpha-D-ribose 1-diphosphate (R00966, EC 2.4.2.9). Catalysed by uracil phosphoribosyltransferase: upp (K2M58_12105); pyrimidine operon attenuation protein / uracil phosphoribosyltransferase: pyrR (K2M58_05565).
  Uridine <=> Uracil. Uridine + Orthophosphate <=> Uracil + alpha-D-Ribose 1-phosphate (R01876, EC 2.4.2.2). Catalysed by pyrimidine-nucleoside phosphorylase: K2M58_06505, deoA (K2M58_08160).
  CMP <=> CDP. ATP + CMP <=> ADP + CDP (R00512, EC 2.7.4.25). Catalysed by CMP/dCMP kinase: cmk (K2M58_08460).
  Cytidine => Uridine. Cytidine + H2O <=> Uridine + Ammonia (R01878, EC 3.5.4.5). Catalysed by cytidine deaminase: cdd (K2M58_07825).
  Cytidine <=> Cytosine. Cytidine + Orthophosphate <=> Cytosine + alpha-D-Ribose 1-phosphate (R02296, EC 2.4.2.2). Catalysed by pyrimidine-nucleoside phosphorylase: K2M58_06505, deoA.
  dUMP => dUDP. ATP + dUMP <=> ADP + dUDP (R02098, EC 2.7.4.9). Catalysed by dTMP kinase: tmk.
  Deoxycytidine => dCMP. ATP + Deoxycytidine <=> ADP + dCMP (R01666, EC 2.7.1.74). Catalysed by deoxyadenosine/deoxycytidine kinase: K2M58_11215.
  dCMP <=> dCDP. ATP + dCMP <=> ADP + dCDP (R01665, EC 2.7.4.25). Catalysed by CMP/dCMP kinase: cmk.
  Deoxycytidine => Deoxyuridine. Deoxycytidine + H2O <=> Deoxyuridine + Ammonia (R02485, EC 3.5.4.5). Catalysed by cytidine deaminase: cdd.
  dCTP => dUTP. dCTP + H2O <=> dUTP + Ammonia (R02325, EC 3.5.4.13). Catalysed by dCTP deaminase: dcd (K2M58_09175).
  Thymidine <=> Thymine. Thymidine + Orthophosphate <=> Thymine + 2-Deoxy-D-ribose 1-phosphate (R01570, EC 2.4.2.2). Catalysed by pyrimidine-nucleoside phosphorylase: K2M58_06505, deoA.
  dTTP => dTMP. dTTP + H2O <=> dTMP + Diphosphate (R11323, EC 3.6.1.-). Catalysed by nucleoside triphosphate pyrophosphatase: K2M58_04340.
  Adenosine <=> Adenine. Adenosine + Orthophosphate <=> Adenine + alpha-D-Ribose 1-phosphate (R01561, EC 2.4.2.1). Catalysed by purine-nucleoside phosphorylase: deoD; purine-nucleoside/S-methyl-5'-thioadenosine phosphorylase / adenosine deaminase: pgeF.
  Xanthine => Xanthosine 5'-phosphate. Xanthosine 5'-phosphate + Diphosphate <=> Xanthine + 5-Phospho-alpha-D-ribose 1-diphosphate (R02142, EC 2.4.2.8). Catalysed by hypoxanthine phosphoribosyltransferase: hpt.
  Xanthosine <=> Xanthine. Xanthosine + Orthophosphate <=> Xanthine + alpha-D-Ribose 1-phosphate (R02297, EC 2.4.2.1). Catalysed by purine-nucleoside phosphorylase: deoD.
  ATP => dATP. ATP + Formate <=> dATP + CO2 + H2O (R11634, EC 1.1.98.6). Catalysed by ribonucleoside-triphosphate reductase (formate): K2M58_02665.
  GTP => dGTP. GTP + Formate <=> dGTP + CO2 + H2O (R11633, EC 1.1.98.6). Catalysed by ribonucleoside-triphosphate reductase (formate): K2M58_02665.
  UTP => UMP. UTP + H2O <=> UMP + Diphosphate (R00662, EC 3.6.1.-). Catalysed by nucleoside triphosphate pyrophosphatase: K2M58_04340.
  UTP => dUTP. UTP + Formate <=> dUTP + CO2 + H2O (R11635, EC 1.1.98.6). Catalysed by ribonucleoside-triphosphate reductase (formate): K2M58_02665.
  CTP => CMP. CTP + H2O <=> CMP + Diphosphate (R00515, EC 3.6.1.-). Catalysed by nucleoside triphosphate pyrophosphatase: K2M58_04340.
  CTP => dCTP. CTP + Formate <=> dCTP + CO2 + H2O (R11636, EC 1.1.98.6). Catalysed by ribonucleoside-triphosphate reductase (formate): K2M58_02665.
  XTP => Xanthosine 5'-phosphate. XTP + H2O <=> Xanthosine 5'-phosphate + Diphosphate (R02720, EC 3.6.1.66). Catalysed by XTP/dITP diphosphohydrolase: rdgB (K2M58_08635).
  dIDP <=> dITP. ATP + dIDP <=> ADP + dITP (R03530, EC 2.7.4.6). Catalysed by nucleoside-diphosphate kinase: ndk.
  dITP => 2'-Deoxyinosine 5'-phosphate. dITP + H2O <=> 2'-Deoxyinosine 5'-phosphate + Diphosphate (R03531, EC 3.6.1.66). Catalysed by XTP/dITP diphosphohydrolase: rdgB.
  Deoxyinosine <=> Hypoxanthine. Deoxyinosine + Orthophosphate <=> Hypoxanthine + 2-Deoxy-D-ribose 1-phosphate (R02748, EC 2.4.2.1). Catalysed by purine-nucleoside phosphorylase: deoD.
  IDP <=> ITP. ATP + IDP <=> ADP + ITP (R00722, EC 2.7.4.6). Catalysed by nucleoside-diphosphate kinase: ndk.
  dAMP <=> dADP. ATP + dAMP <=> ADP + dADP (R01547, EC 2.7.4.3). Catalysed by adenylate kinase: K2M58_00735, K2M58_07195.
  Deoxyadenosine => dAMP. ATP + Deoxyadenosine <=> ADP + dAMP (R02089, EC 2.7.1.76). Catalysed by deoxyadenosine/deoxycytidine kinase: K2M58_11215.
  Deoxyadenosine <=> Adenine. Deoxyadenosine + Orthophosphate <=> Adenine + 2-Deoxy-D-ribose 1-phosphate (R02557, EC 2.4.2.1). Catalysed by purine-nucleoside phosphorylase: deoD.

The pathway described above: Nucleotide metabolism - Hydrogenibacillus sp. N12
KEGG pathway hyi01232
Class: Pathway map

## Modules complete in this genome
  Guanine ribonucleotide biosynthesis, IMP => GDP,GTP (M00050)
  Pyrimidine ribonucleotide biosynthesis, UMP => UDP/UTP,CDP/CTP (M00052)
  Deoxyribonucleotide biosynthesis, ADP/GDP/CDP/UDP => dATP/dGTP/dCTP/dUTP (M00053)
